Rectum.out.p_ctg.gfa.seq.fa.len.circular.fa.122 (ParkinsonLab/ChickenGIT_modeling): glucosylglycerol biosynthesis
Organism: an organism or community that the file does not name
7 reactions and 2 genes.

1. sn-Glycerol-3-phosphate:NAD+ 2-oxidoreductase, EC 1.1.1.94
   H+ + NADH + Glycerone-phosphate -> NAD + Glycerol-3-phosphate  (cytosol)
   Genes: Rectum_out_p_ctg_gfa_seq_fa_len_circular_963275_962301

2. sn-Glycerol-3-phosphate:NADP+ 2-oxidoreductase, EC 1.1.1.94
   H+ + NADPH + Glycerone-phosphate -> NADP + Glycerol-3-phosphate  (cytosol)
   Genes: Rectum_out_p_ctg_gfa_seq_fa_len_circular_963275_962301

3. alpha-D-Glucose 1-phosphate 1,6-phosphomutase, EC 5.4.2.2, 2.7.5.1
   Glucose-1-phosphate <-> D-glucose-6-phosphate  (cytosol)
   Genes: Rectum_out_p_ctg_gfa_seq_fa_len_circular_1774965_1773406

4. D-Ribose 1,5-phosphomutase, EC 5.4.2.2, 2.7.5.1
   Ribose 1-phosphate <-> ribose-5-phosphate  (cytosol)
   Genes: Rectum_out_p_ctg_gfa_seq_fa_len_circular_1774965_1773406

5. alpha-D-Hexose 1-phosphate 1,6-phosphomutase, EC 5.4.2.2, 2.7.5.1
   alpha-D-Hexose 1-phosphate <-> alpha-D-Hexose 6-phosphate  (cytosol)
   Genes: Rectum_out_p_ctg_gfa_seq_fa_len_circular_1774965_1773406

6. alpha-D-glucose 1,6-phosphomutase, EC 5.4.2.2, 2.7.5.1
   Glucose-1-phosphate <-> beta-D-Glucose 6-phosphate  (cytosol)
   Genes: Rectum_out_p_ctg_gfa_seq_fa_len_circular_1774965_1773406

7. D-Ribose 1,5-phosphomutase, EC 5.4.2.2, 2.7.5.1
   Ribose 1-phosphate <-> alpha-D-Ribose 5-phosphate  (cytosol)
   Genes: Rectum_out_p_ctg_gfa_seq_fa_len_circular_1774965_1773406

Genes: Rectum_out_p_ctg_gfa_seq_fa_len_circular_963275_962301, Rectum_out_p_ctg_gfa_seq_fa_len_circular_1774965_1773406